One subsystem of 380_genome (pavan-kumar-s/community_modelling), a genome-scale metabolic model of an organism or community that the file does not name: 17 reactions and 13 genes.

reaction | equation | compartment | EC | gene rule | PMID
acetyl-CoA:phosphate acetyltransferase | Phosphate + Acetyl-CoA <=> CoA + Acetylphosphate | cytosol | 2.3.1.8 | NODE_7_119518_120504 | -
ATP:acetate phosphotransferase | ATP + Acetate <=> ADP + Acetylphosphate | cytosol | 2.7.2.1 | NODE_7_120730_121917 | -
5,10-methylenetetrahydrofolate:NADP+ oxidoreductase | NADP + 5-10-Methylenetetrahydrofolate <=> NADPH + 5-10-Methenyltetrahydrofolate | cytosol | 1.5.1.5 | NODE_4_207275_208105 | -
5,10-Methenyltetrahydrofolate 5-hydrolase(decyclizing) | H2O + 5-10-Methenyltetrahydrofolate <=> H+ + 10-Formyltetrahydrofolate | cytosol | 3.5.4.9 | NODE_4_207275_208105 | -
10-Formyltetrahydrofolate amidohydrolase | H2O + 10-Formyltetrahydrofolate => H+ + Formate + Tetrahydrofolate | cytosol | 3.5.1.10 | - | -
5,10-Methylenetetrahydrofolate:glycine hydroxymethyltransferase | H2O + Glycine + 5-10-Methylenetetrahydrofolate <=> L-Serine + Tetrahydrofolate | cytosol | 2.1.2.1 | NODE_4_51890_53110 | -
L-serine ammonia-lyase | L-Serine => Pyruvate + NH3 | cytosol | 4.3.1.19, 4.2.1.16 | NODE_4_399063_398209 and NODE_7_151465_152532 | -
pyruvate ferredoxin oxidoreductase | H+ + CO2 + Acetyl-CoA + 2 Reducedferredoxin <=> Pyruvate + CoA + 2 Oxidizedferredoxin | cytosol | 1.2.7.1 | NODE_8_185565_182047 | -
L-Serine hydro-lyase (deaminating) | L-Serine <=> H2O + Dehydroalanine | cytosol | 4.3.1.17, 4.2.1.13 | NODE_4_399063_398209 and NODE_7_151465_152532 | -
2-Aminoacrylate aminohydrolase | H2O + Dehydroalanine => Pyruvate + NH3 | cytosol | 4.3.1.17, 4.2.1.13 | NODE_4_399063_398209 and NODE_7_151465_152532 | -
5,10-methylenetetrahydromethanopterin:glycine hydroxymethyltransferase | L-Serine + H4MPT => H2O + Glycine + 5,10-Methylenetetrahydromethanopterin | cytosol | 2.1.2.1 | NODE_4_51890_53110 | - Closed in the default model.
5-Formiminotetrahydrofolate:glycine N-formiminotransferase | Glycine + 5-Formiminotetrahydrofolate <=> Tetrahydrofolate + Formiminoglycine | cytosol | 2.1.2.4 | - | -
Guanine aminohydrolase | H2O + H+ + Guanine => NH3 + XAN | cytosol | 3.5.4.3 | NODE_3_95261_96493 | -
hypoxanthine:NAD+ oxidoreductase | H2O + NAD + HYXN <=> H+ + NADH + XAN | cytosol | 1.17.1.4, 1.1.1.204 | (NODE_3_96578_98833 or NODE_3_117314_119338 or NODE_9_50375_52606) and NODE_3_98882_99754 and NODE_9_49884_50336 | -
xanthine:NAD+ oxidoreductase | H2O + NAD + XAN <=> H+ + NADH + Urate | cytosol | 1.17.1.4, 1.1.1.204 | (NODE_3_96578_98833 or NODE_3_117314_119338 or NODE_9_50375_52606) and NODE_3_98882_99754 and NODE_9_49884_50336 | -
5-Formiminotetrahydrofolate ammonia-lyase (cyclizing) | 2 H+ + 5-Formiminotetrahydrofolate => NH3 + 5-10-Methenyltetrahydrofolate | cytosol | 4.3.1.4 | - | -
4-aminoimidazole aminohydrolase | H2O + Aminoimidazole <=> H+ + NH3 + Imidazolone | cytosol | 3.5.4.8 | - | -

Subsystem: purine nucleobases degradation II (anaerobic)